One subsystem of Lactobacillus jensenii DSM 20557 (Tjmoutinho/Lactobacillus), a genome-scale metabolic model of Lactobacillus jensenii DSM 20557: 8 reactions and 5 genes.
The model file names no subsystems; reactions are grouped by the subsystem or pathway that their identifiers have in BiGG, VMH, KEGG or MetaCyc, so a group may be only a fragment of its pathway.

- NADP + 5-10-Methylenetetrahydrofolate <-> NADPH + 5-10-Methenyltetrahydrofolate in the cytosol. 5,10-methylenetetrahydrofolate:NADP+ oxidoreductase (EC 1.5.1.5), encoded by 1423762_._3_._peg_._50 and 1423762_._3_._peg_._50.
- H2O + 5-10-Methenyltetrahydrofolate <-> H+ + 10-Formyltetrahydrofolate in the cytosol. 5,10-Methenyltetrahydrofolate 5-hydrolase(decyclizing) (EC 3.5.4.9), encoded by 1423762_._3_._peg_._776 or (1423762_._3_._peg_._50 and 1423762_._3_._peg_._50).
- ATP + Formate + Tetrahydrofolate <-> ADP + Phosphate + 10-Formyltetrahydrofolate in the cytosol. Formate:tetrahydrofolate ligase (ADP-forming) (EC 6.3.4.3), encoded by 1423762_._3_._peg_._776.
- L-Glutamate + 5-Formyltetrahydrofolate <-> H+ + Tetrahydrofolate + N-Formyl-L-glutamate in the cytosol. 5-Formyltetrahydrofolate:L-glutamate N-formiminotransferase (EC 2.1.2.5), encoded by 1423762_._3_._peg_._60.
- NADP + Tetrahydrofolate <-> NADPH + H+ + Dihydrofolate in the cytosol. 5,6,7,8-Tetrahydrofolate:NADP+ oxidoreductase (EC 1.5.1.3), encoded by 1423762_._3_._peg_._1245.
- NADP + Dihydrofolate <-> NADPH + H+ + Folate in the cytosol. Dihydrofolate:NADP+ oxidoreductase (EC 1.5.1.3), encoded by 1423762_._3_._peg_._1245.
- ATP + 5-Formyltetrahydrofolate -> ADP + Phosphate + 5-10-Methenyltetrahydrofolate in the cytosol. 5-Formyltetrahydrofolate cyclo-ligase (ADP-forming) (EC 6.3.3.2), encoded by 1423762_._3_._peg_._1491.
- NADH + H+ + 5-10-Methylenetetrahydrofolate -> NAD + 5-Methyltetrahydrofolate in the cytosol. 5-methyltetrahydrofolate:NAD+ oxidoreductase (EC 1.5.1.20), no gene assigned.

Subsystem: One carbon pool by folate